One subsystem of Psychrobacter_sp_A1_bc48_testmultiplegenomes (TheMEMOLab/SalmonMicrobialGenomeAtlas_SMGA), a genome-scale metabolic model of an organism or community that the file does not name: 4 reactions and 7 genes.
The model file names no subsystems; reactions are grouped by the subsystem or pathway that their identifiers have in BiGG, VMH, KEGG or MetaCyc, so a group may be only a fragment of its pathway.

1. L aspartate 1 carboxy lyase beta alanine forming, EC 4.1.1.11, 4.1.1.15
   H+ + L-Aspartate -> CO2 + Beta-Alanine  (cytosol)
   Genes: Psychrobacter_sp._A1_bc48__testmultiplegenomes.RAST.CDS.468

2. 3 aminopropanal NAD plus oxidoreductase, EC 1.2.1.-, 1.2.1.19, 1.2.1.3
   2 H+ + NADH + Beta-Alanine <-> H2O + NAD+ + Beta-Aminopropion aldehyde  (cytosol)
   Genes: Psychrobacter_sp._A1_bc48__testmultiplegenomes.RAST.CDS.1522 or Psychrobacter_sp._A1_bc48__testmultiplegenomes.RAST.CDS.2547 or Psychrobacter_sp._A1_bc48__testmultiplegenomes.RAST.CDS.2112

3. Pantoate beta alanine ligase AMP forming, EC 6.3.2.1
   ATP + Beta-Alanine + pant_R -> 2 H+ + Diphosphate + AMP + pnto_R  (cytosol)
   Genes: Psychrobacter_sp._A1_bc48__testmultiplegenomes.RAST.CDS.393

4. 3 Oxopropanoate NAD plus oxidoreductase decarboxylating CoA acetylating, EC 1.2.1.18, 1.2.1.27
   NAD+ + CoA + Malonate semialdehyde <-> CO2 + NADH + Acetyl-CoA  (cytosol)
   Genes: Psychrobacter_sp._A1_bc48__testmultiplegenomes.RAST.CDS.1536 or Psychrobacter_sp._A1_bc48__testmultiplegenomes.RAST.CDS.1070

Subsystem: beta-Alanine metabolism